guanosine deoxyribonucleotides de novo biosynthesis II in an organism or community that the file does not name
Subsystem of R_gnavus (DriesClose/Validation-PaRMMoSaHN), a genome-scale metabolic model of an organism or community that the file does not name. It holds 21 reactions and 4 genes.

1. ATP:2'-deoxy-5-hydroxymethylcytidine-5'-diphosphate phosphotransferase (rxn00107_c0), EC 2.7.4.6
   ATP + 2'-Deoxy-5-hydroxymethylcytidine-5'-diphosphate ⇌ ADP + 2'-Deoxy-5-hydroxymethylcytidine-5'-triphosphate  (cytosol)
   Genes: BPNJPA_00845

2. ATP:UDP phosphotransferase (rxn00117_c0), EC 2.7.4.6
   ATP + UDP ⇌ ADP + UTP  (cytosol)
   Genes: BPNJPA_00845

3. Anaerobic Uridine desoxribonucleotide-triphosphate reductase (rxn90016_c0), EC 1.1.98.6
   H+ + Formate + UTP → H2O + CO2 + dUTP  (cytosol)
   Genes: BPNJPA_09280

4. ATP:dUDP phosphotransferase (rxn01678_c0), EC 2.7.4.6
   ATP + dUDP ⇌ ADP + dUTP  (cytosol)
   Genes: BPNJPA_00845

5. ATP:GDP phosphotransferase (rxn00237_c0), EC 2.7.4.6
   ATP + GDP ⇌ ADP + GTP  (cytosol)
   Genes: BPNJPA_00845

6. ATP:nucleoside-diphosphate phosphotransferase (rxn00238_c0), EC 2.7.4.6
   ATP + NDP ⇌ ADP + NTP  (cytosol)
   Genes: BPNJPA_00845

7. ATP:CDP phosphotransferase (rxn00409_c0), EC 2.7.4.6
   ATP + CDP ⇌ ADP + CTP  (cytosol)
   Genes: BPNJPA_00845

8. Anaerobic Cytosine desoxribonucleotide-triphosphate reductase (rxn90014_c0), EC 1.1.98.6
   H+ + Formate + CTP → H2O + CO2 + dCTP  (cytosol)
   Genes: BPNJPA_09280

9. ATP:dCDP phosphotransferase (rxn01673_c0), EC 2.7.4.6
   ATP + dCDP ⇌ ADP + dCTP  (cytosol)
   Genes: BPNJPA_00845

10. ATP:IDP phosphotransferase (rxn00515_c0), EC 2.7.4.6
   ATP + IDP ⇌ ADP + ITP  (cytosol)
   Genes: BPNJPA_00845

11. ATP:dTDP phosphotransferase (rxn01512_c0), EC 2.7.4.6
   ATP + dTDP ⇌ ADP + TTP  (cytosol)
   Genes: BPNJPA_00845

12. ATP:dIDP phosphotransferase (rxn02517_c0), EC 2.7.4.6
   ATP + dIDP ⇌ ADP + dITP  (cytosol)
   Genes: BPNJPA_00845

13. Anaerobic Adenosine desoxribonucleotide-triphosphate reductase (rxn90013_c0), EC 1.1.98.6
   H+ + ATP + Formate → H2O + CO2 + dATP  (cytosol)
   Genes: BPNJPA_09280

14. ATP:dADP phosphotransferase (rxn00839_c0), EC 2.7.4.6
   ATP + dADP ⇌ ADP + dATP  (cytosol)
   Genes: BPNJPA_00845

15. Anaerobic Guanine desoxribonucleotide-triphosphate reductase (rxn90015_c0), EC 1.1.98.6
   H+ + Formate + GTP → H2O + CO2 + dGTP  (cytosol)
   Genes: BPNJPA_09280

16. ATP:dGDP phosphotransferase (rxn01353_c0), EC 2.7.4.6
   ATP + dGDP ⇌ ADP + dGTP  (cytosol)
   Genes: BPNJPA_00845

17. 2'-Deoxyadenosine 5'-diphosphate:oxidized-thioredoxin 2'-oxidoreductase (rxn05231_c0), EC 1.17.4.1
   ADP + trdrd → H2O + dADP + trdox  (cytosol)
   Genes: BPNJPA_00670 and BPNJPA_00675

18. 2'-Deoxyribonucleoside diphosphate:oxidized-thioredoxin 2'-oxidoreductase (rxn06641_c0), EC 1.17.4.1
   H2O + trdox + 2'-Deoxyribonucleoside diphosphate ⇌ trdrd + Ribonucleoside diphosphate  (cytosol)
   Genes: BPNJPA_00670 and BPNJPA_00675

19. 2'-Deoxyguanosine 5'-diphosphate:oxidized-thioredoxin 2'-oxidoreductase (rxn05233_c0), EC 1.17.4.1
   GDP + trdrd → H2O + dGDP + trdox  (cytosol)
   Genes: BPNJPA_00670 and BPNJPA_00675

20. 2'-Deoxyuridine 5'-diphosphate:oxidized-thioredoxin 2'-oxidoreductase (rxn06075_c0), EC 1.17.4.1
   UDP + trdrd → H2O + dUDP + trdox  (cytosol)
   Genes: BPNJPA_00670 and BPNJPA_00675

21. 2'-Deoxycytidine diphosphate:oxidized-thioredoxin 2'-oxidoreductase (rxn06076_c0), EC 1.17.4.1
   CDP + trdrd → H2O + dCDP + trdox  (cytosol)
   Genes: BPNJPA_00670 and BPNJPA_00675

Genes: BPNJPA_00845, BPNJPA_00670, BPNJPA_00675, BPNJPA_09280